SRR9274671.asm1 (Gibbons-Lab/2021_microbiome_course_data): Transport of unknown mechanism
Organism: an organism or community that the file does not name
5 reactions.
The model file names no subsystems; reactions are grouped by the subsystem or pathway that their identifiers have in BiGG, VMH, KEGG or MetaCyc, so a group may be only a fragment of its pathway.

1. Acetamide transport, extracellular
   Acetamide [extracellular space] -> Acetamide [cytosol]

2. Release of biotin across the basolatral membrane
   Biotin [cytosol] <-> Biotin [extracellular space]

3. DHPt
   4,5-dihydroxy-2,3-pentanedione [cytosol] -> 4,5-dihydroxy-2,3-pentanedione [extracellular space]

4. IBTOLt
   Isobutanol [cytosol] -> Isobutanol [extracellular space]

5. Thiamine transprot (passive - red blood cell)
   Thiamin [extracellular space] <-> Thiamin [cytosol]